# De Novo Triacylglycerol Biosynthesis TG(20:1(11Z)/16:1(9Z)/22:6(4Z,7Z,10Z,13Z,16Z,19Z)) (SMP0155388, PW157057)

Organism: Bos taurus
Category: Metabolite Pathway / Metabolic
Propagated by homology from SMP0022708

## Description
A triglyceride (TG, triacylglycerol, TAG, or triacylglyceride) is an ester derived from glycerol and three fatty acids. Triglycerides are the main constituents of body fat in humans and other animals, as well as vegetable fat. They are also present in the blood to enable the bidirectional transference of adipose fat and blood glucose from the liver, and are a major component of human skin oils. (Wikipedia) De novo biosynthesis of triglycerides is also known as the phosphatidic acid pathway, and it is mainly associated with the liver and adipose tissue. All membrane-localized enzymes are coloured dark green in the image. First, dihydroxyacetone phosphate (or glycerone phosphate) from glycolysis is used by the cytosolic enzyme glycerol-3-phosphate dehydrogenase [NAD(+)] to synthesize sn-glycerol 3-phosphate. Second, the mitochondrial outer membrane enzyme glycerol-3-phosphate acyltransferase esterifies an acyl-group to the sn-1 position of sn-glycerol 3-phosphate to form 1-acyl-sn-glycerol 3-phosphate (lysophosphatidic acid or LPA). The next three steps are localized to the endoplasmic reticulum membrane. The enzyme 1-acyl-sn-glycerol-3-phosphate acyltransferase converts LPA into phosphatidic acid (1,2-diacyl-sn-glycerol 3-phosphate) by esterifying an acyl-group to the sn-2 position of the glycerol backbone. Next, magnesium-dependent phosphatidate phosphatase catalyzes the conversion of phosphatidic acid into diacylglycerol. Last, the enzyme diacylglycerol O-acyltransferase synthesizes triacylglycerol from diacylglycerol and a fatty acyl-CoA.

## Proteins
Glycerol-3-phosphate dehydrogenase [NAD(+)], cytoplasmic (GPD1, Q5EA88)

## Metabolites
Coenzyme A; DG(20:1(11Z)/16:1(9Z)/0:0); Dihydroxyacetone phosphate; Docosahexaenoyl-CoA; Glycerol 3-phosphate; Gondoyl-CoA; Hydrogen Ion; LysoPA(20:1(11Z)/0:0); NAD; NADH; PA(20:1(11Z)/16:1(9Z)); Palmitoleyl-CoA; Phosphate; TG(20:1(11Z)/16:1(9Z)/22:6(4Z,7Z,10Z,13Z,16Z,19Z)); Water

## Reactions among these elements
1. Dihydroxyacetone phosphate + NADH => Glycerol 3-phosphate + NAD; enzyme: Glycerol-3-phosphate dehydrogenase [NAD(+)], cytoplasmic (GPD1)
2. Gondoyl-CoA + Glycerol 3-phosphate => Coenzyme A + LysoPA(20:1(11Z)/0:0); enzyme: Glycerol-3-phosphate acyltransferase (GNPAT)
3. LysoPA(20:1(11Z)/0:0) + Palmitoleyl-CoA => Coenzyme A + PA(20:1(11Z)/16:1(9Z)); enzyme: 1-Acyl-sn-glycerol-3-phosphate acyltransferase
4. PA(20:1(11Z)/16:1(9Z)) + Water => DG(20:1(11Z)/16:1(9Z)/0:0) + Phosphate; enzyme: Phosphatidate phosphatase
5. DG(20:1(11Z)/16:1(9Z)/0:0) + Docosahexaenoyl-CoA => TG(20:1(11Z)/16:1(9Z)/22:6(4Z,7Z,10Z,13Z,16Z,19Z)) + Coenzyme A; enzyme: Diacylglycerol O-acyltransferase

## References
PMID 16305752, PMID 16276094, PMID 11860120, PMID 19393038, PMID 11827942, PMID 12077321